One subsystem of AGORA2 Haemophilus haemolyticus M21621, a genome-scale metabolic model of Haemophilus haemolyticus M21621, version 2.01: 4 reactions and 4 genes.
Reactions are grouped by the subsystem they have in other AGORA2 strains.

reaction | equation | compartment | EC | gene rule | PMID
glutamate racemase | D-Glutamate ⇌ L-glutamate | cytoplasm | 5.1.1.3 | 1028805.3.1650.peg | -
L-Alanine Transaminase | 2-Oxoglutarate + L-alanine ⇌ L-glutamate + Pyruvate | cytoplasm | 2.6.1.2 | 1028805.3.700.peg | -
Glutamine Synthetase | ATP + L-glutamate + Ammonium → ADP + L-glutamine + H+ + phosphate | cytoplasm | 6.3.1.2 | 1028805.3.1789_18.peg | -
glutamate dehydrogenase (NADP) | L-glutamate + H2O + NADP+ ⇌ 2-Oxoglutarate + H+ + NADPH + Ammonium | cytoplasm | 1.4.1.4 | 1028805.3.1710_8.peg | -

Genes: 1028805.3.700.peg, 1028805.3.1789_18.peg, 1028805.3.1710_8.peg, 1028805.3.1650.peg

Subsystem: Glutamate metabolism